Automatically generated from KEGG database (eljungqvist/eciGEL): Glycolysis / Gluconeogenesis, Pyruvate metabolism
Organism: an organism or community that the file does not name
4 reactions and 3 genes.

1. Acetaldehyde:NADP+ oxidoreductase, EC 1.2.1.4, 1.2.1.5, 1.2.1.-
   H2O + NADP+ + Acetaldehyde + 0.53167 prot_AKU26059.1 => NADPH + Acetate + 2 H+  (cytosol)
   Genes: IB49_05715
   Note: Included by getKEGGModelForOrganism (using HMMs)

2. Acetaldehyde:NADP+ oxidoreductase, EC 1.2.1.4, 1.2.1.5, 1.2.1.-
   H2O + NADP+ + Acetaldehyde + 0.223113 prot_AKU27313.1 => NADPH + Acetate + 2 H+  (cytosol)
   Genes: IB49_13930
   Note: Included by getKEGGModelForOrganism (using HMMs)

3. (S)-Lactate:NAD+ oxidoreductase, EC 1.1.1.27
   NAD+ + (S)-Lactate + 0.00141983 prot_AKU27179.1 => NADH + Pyruvate + H+  (cytosol)
   Genes: IB49_12995
   Note: Included by getKEGGModelForOrganism (using HMMs)

4. (S)-Lactate:NAD+ oxidoreductase (reversible), EC 1.1.1.27
   NADH + Pyruvate + H+ + 0.130988 prot_AKU27179.1 => NAD+ + (S)-Lactate  (cytosol)
   Genes: IB49_12995
   Note: Included by getKEGGModelForOrganism (using HMMs)

Genes: IB49_12995, IB49_05715, IB49_13930